Eutrema_salsugineum_SEED_model (dengxiao01/model_contorl): Phenylalanine metabolism
Organism: Eutrema salsugineum
7 reactions and 20 genes.
The model file names no subsystems; reactions are grouped by the subsystem or pathway that their identifiers have in BiGG, VMH, KEGG or MetaCyc, so a group may be only a fragment of its pathway.

reaction | equation | compartment | EC | gene rule | PMID
L-Phenylalanine:2-oxoglutarate aminotransferase | 2-Oxoglutarate + L-Phenylalanine <=> L-Glutamate + Phenylpyruvate | cytosol_0 | 2.6.1.1, 2.6.1.5, 2.6.1.57 | Thhalv10017723m or Thhalv10016781m or Thhalv10015824m or Thhalv10013703m or Thhalv10017805m or Thhalv10016910m or Thhalv10025142m or Thhalv10016690m or Thhalv10013515m or Thhalv10023500m or Thhalv10000093m or Thhalv10017631m | -
L-Phenylalanine:2-oxoglutarate aminotransferase | 2-Oxoglutarate + L-Phenylalanine <=> L-Glutamate + Phenylpyruvate | stroma_0 | 2.6.1.1, 2.6.1.5, 2.6.1.57 | Thhalv10017723m or Thhalv10016781m or Thhalv10015824m or Thhalv10013703m or Thhalv10017805m or Thhalv10016910m or Thhalv10025142m or Thhalv10016690m or Thhalv10013515m or Thhalv10023500m or Thhalv10000093m or Thhalv10017631m | -
L-Phenylalanine:2-oxoglutarate aminotransferase | 2-Oxoglutarate + L-Phenylalanine <=> L-Glutamate + Phenylpyruvate | mitochondria_0 | 2.6.1.1, 2.6.1.5, 2.6.1.57 | Thhalv10017723m or Thhalv10016781m or Thhalv10015824m or Thhalv10013703m or Thhalv10017805m or Thhalv10016910m or Thhalv10025142m or Thhalv10016690m or Thhalv10013515m or Thhalv10023500m or Thhalv10000093m or Thhalv10017631m | -
L-Phenylalanine:2-oxoglutarate aminotransferase | 2-Oxoglutarate + L-Phenylalanine <=> L-Glutamate + Phenylpyruvate | peroxisome_0 | 2.6.1.1, 2.6.1.5, 2.6.1.57 | Thhalv10017723m or Thhalv10016781m or Thhalv10015824m or Thhalv10013703m or Thhalv10017805m or Thhalv10016910m or Thhalv10025142m or Thhalv10016690m or Thhalv10013515m or Thhalv10023500m or Thhalv10000093m or Thhalv10017631m | -
L phenylalanine ammonia lyase trans cinnamate forming | L-Phenylalanine => NH3 + (E)-Cinnamate | cytosol_0 | 4.3.1.24, 4.3.1.25, 4.3.1.5 | Thhalv10020168m or Thhalv10016314m or Thhalv10010153m | -
trans-Cinnamate,NADPH:oxygen oxidoreductase (2-hydroxylating) | NADPH + O2 + H+ + (E)-Cinnamate => H2O + NADP + trans-2-Hydroxycinnamate | cytosol_0 | 1.14.13.14 | unknown gene | -
S-Adenosyl-L-methionine:caffeoyl-CoA 3-O-methyltransferase | S-Adenosyl-L-methionine + Caffeoyl-CoA <=> S-Adenosyl-homocysteine + H+ + Feruloyl-CoA | cytosol_0 | 2.1.1.104 | Thhalv10026028m or Thhalv10008647m or Thhalv10019589m or Thhalv10026121m or Thhalv10019081m | -

Genes: Thhalv10017723m, Thhalv10016781m, Thhalv10015824m, Thhalv10013703m, Thhalv10017805m, Thhalv10016910m, Thhalv10025142m, Thhalv10016690m, Thhalv10013515m, Thhalv10023500m, Thhalv10000093m, Thhalv10017631m, Thhalv10020168m, Thhalv10016314m, Thhalv10010153m, Thhalv10026028m, Thhalv10008647m, Thhalv10019589m, Thhalv10026121m, Thhalv10019081m